De Novo Triacylglycerol Biosynthesis TG(16:0/18:4(6Z,9Z,12Z,15Z)/20:0) (SMP0095988, PW097011)

Organism: Drosophila melanogaster
Category: Metabolic

Reactions and transport
1. NADH + Dihydroxyacetone phosphate + Hydrogen Ion => NAD + Glycerol 3-phosphate; catalysed by Glycerol-3-phosphate dehydrogenase [NAD(+)], cytoplasmic (Gpdh)
2. Palmityl-CoA + Glycerol 3-phosphate => Coenzyme A + LPA(16:0/0:0); catalysed by BcDNA.GH07066 (mino)
3. Transport: LPA(16:0/0:0) [Mitochondrial Outer Membrane] => LPA(16:0/0:0) [Endoplasmic Reticulum Membrane]
4. LPA(16:0/0:0) + Stearidonoyl-CoA => Coenzyme A + PA(16:0/18:4(6Z,9Z,12Z,15Z)); catalysed by 1-acyl-sn-glycerol-3-phosphate acyltransferase (Agpat1)
5. PA(16:0/18:4(6Z,9Z,12Z,15Z)) + Water => DG(16:0/18:4(6Z,9Z,12Z,15Z)/0:0) + Phosphate; catalysed by Phosphatidate phosphatase (wun)
6. DG(16:0/18:4(6Z,9Z,12Z,15Z)/0:0) + Eicosanoyl-CoA => Coenzyme A + TG(16:0/18:4(6Z,9Z,12Z,15Z)/20:0); catalysed by O-acyltransferase (CG8112)

Linked pathways
Glycolysis via Dihydroxyacetone phosphate

Proteins
Putative phosphatidate phosphatase (wun, Q9V576); BcDNA.GH07066 (mino, Q9Y137); O-acyltransferase (CG8112, Q8MYW9); 1-acyl-sn-glycerol-3-phosphate acyltransferase (Agpat1, Q9VYJ4); Glycerol-3-phosphate dehydrogenase [NAD(+)], cytoplasmic (Gpdh, Q9VML0)

Metabolites
Coenzyme A; DG(16:0/18:4(6Z,9Z,12Z,15Z)/0:0); Dihydroxyacetone phosphate; Eicosanoyl-CoA; Glycerol 3-phosphate; Hydrogen Ion; LPA(16:0/0:0); NAD; NADH; PA(16:0/18:4(6Z,9Z,12Z,15Z)); Palmityl-CoA; Phosphate; Stearidonoyl-CoA; TG(16:0/18:4(6Z,9Z,12Z,15Z)/20:0); Water

Summary
A triglyceride (TG, triacylglycerol, TAG, or triacylglyceride) is an ester derived from glycerol and three fatty acids. Triglycerides are the main constituents of body fat in humans and other animals, as well as vegetable fat (Wikipedia). De novo biosynthesis of triglycerides is also known as the phosphatidic acid pathway. All membrane-localized enzymes are coloured dark green in the image. First, dihydroxyacetone phosphate (or glycerone phosphate) from glycolysis is used by the cytoplasmic enzyme glycerol-3-phosphate dehydrogenase [NAD(+)] to synthesize sn-glycerol 3-phosphate. Second, the mitochondrial outer membrane enzyme glycerol-3-phosphate acyltransferase esterifies an acyl-group to the sn-1 position of sn-glycerol 3-phosphate to form 1-acyl-sn-glycerol 3-phosphate (lysophosphatidic acid or LPA). The next three steps are localized to the endoplasmic reticulum membrane. The enzyme 1-acyl-sn-glycerol-3-phosphate acyltransferase converts LPA into phosphatidic acid (1,2-diacyl-sn-glycerol 3-phosphate) by esterifying an acyl-group to the sn-2 position of the glycerol backbone. Next, phosphatidate phosphatase catalyzes the conversion of phosphatidic acid into diacylglycerol. Last, the enzyme diacylglycerol O-acyltransferase synthesizes triacylglycerol from diacylglycerol and a fatty acyl-CoA.